Cysteine and methionine metabolism in an organism or community that the file does not name
Subsystem of initial_model (xw685813-arch/ecixeh674), a genome-scale metabolic model of an organism or community that the file does not name. It holds 18 reactions and 19 genes.
The model file names no subsystems; reactions are grouped by the subsystem or pathway that their identifiers have in BiGG, VMH, KEGG or MetaCyc, so a group may be only a fragment of its pathway.

reaction | equation | compartment | EC | gene rule | PMID
acetyl-CoA:L-serine O-acetyltransferase | Acetyl-CoA + L-Serine -> CoA + O-Acetyl-L-serine | cytosol | 2.3.1.30 | Y3.CDS.972 | -
O3-acetyl-L-serine:hydrogen-sulfide 2-amino-2-carboxyethyltransferase | H2S + O-Acetyl-L-serine -> Acetate + L-Cysteine | cytosol | 2.5.1.47, 2.5.1.65 | Y3.CDS.1303 and Y3.CDS.864 | -
L-Cysteine hydrogen-sulfide-lyase (deaminating; pyruvate-forming) | H2O + L-Cysteine -> NH3 + Pyruvate + H+ + H2S | cytosol | 4.1.99.1, 4.4.1.1, 4.4.1.28, 4.4.1.8 | Y3.CDS.2093 | -
O4-succinyl-L-homoserine:hydrogen sulfide S-(3-amino-3-carboxypropyl)transferase | H2S + O-Succinyl-L-homoserine -> Succinate + Homocysteine | cytosol | 2.5.1.-, 2.5.1.48 | Y3.CDS.305 and Y3.CDS.2092 | -
O-Succinyl-L-homoserine succinate-lyase (adding cysteine) | L-Cysteine + O-Succinyl-L-homoserine <-> Succinate + H+ + (2R)-2-azaniumyl-4-{[(2R)-2-azaniumyl-2-carboxylatoethyl]sulfanyl}butanoate | cytosol | 4.2.99.9, 2.5.1.48 | Y3.CDS.305 and Y3.CDS.2092 | -
5-Methyltetrahydropteroyltri-L-glutamate:L-homocysteine S-methyltransferase | Homocysteine + 5-Methyltetrahydropteroyltri-L-glutamate <-> L-Methionine + Tetrahydropteroyltri-L-glutamate | cytosol | 2.1.1.14 | Y3.CDS.2574 | -
ATP:L-methionine S-adenosyltransferase | H2O + ATP + L-Methionine -> Phosphate + PPi + S-Adenosyl-L-methionine + H+ | cytosol | 2.5.1.6 | Y3.CDS.2980 | -
S-adenosyl-L-methionine carboxy-lyase [(5-deoxy-5-adenosyl)(3-aminopropyl)methylsulfonium-forming] | S-Adenosyl-L-methionine + H+ -> CO2 + S-Adenosylmethioninamine | cytosol | 4.1.1.50 | Y3.CDS.1960 | -
S-Adenosylmethioninamine:putrescine 3-aminopropyltransferase | Putrescine + S-Adenosylmethioninamine -> H+ + 5-Methylthioadenosine + Spermidine | cytosol | 2.5.1.16 | Y3.CDS.1959 and Y3.CDS.921 | -
Methylthioadenosine methylthioribohydrolase | H2O + 5-Methylthioadenosine <-> Adenine + 5-Methylthio-D-ribose | cytosol | 3.2.2.9, 3.2.2.16 | Y3.CDS.475 | -
S-Adenosyl-L-homocysteine homocysteinylribohydrolase | H2O + S-Adenosyl-homocysteine <-> Adenine + S-Ribosylhomocysteine | cytosol | 3.2.2.9 | Y3.CDS.475 | -
L-methionine:oxidized-thioredoxin S-oxidoreductase | H2O + L-Methionine + trdox <-> L-Methionine S-oxide + trdrd | cytosol | 1.8.4.13, 1.8.4.14 | Y3.CDS.1755 | -
O-acetyl-L-homoserine acetate-lyase (L-homocysteine forming) | H2S2O3 + O-Acetyl-L-homoserine + trdrd -> Acetate + H+ + Sulfite + Homocysteine + trdox | cytosol | - | Y3.CDS.305 and Y3.CDS.2092 | -
5-Methyltetrahydrofolate:L-homocysteine S-methyltransferase | Homocysteine + 5-Methyltetrahydrofolate <-> L-Methionine + Tetrahydrofolate | cytosol | 2.1.1.13 | Y3.CDS.1682 or Y3.CDS.1681 | -
O-acetyl-L-homoserine:hydrogen sulfide S-(3-amino-3-carboxypropyl)transferase | H2S + O-Acetyl-L-homoserine -> Acetate + Homocysteine | cytosol | 2.5.1.49, 4.2.99.10 | Y3.CDS.305 and Y3.CDS.2092 | -
O-phospho-L-serine:hydrogen-sulfide | H2S + phosphoserine -> Phosphate + H+ + L-Cysteine | cytosol | 2.5.1.65 | - | -
L-Cysteine:2-oxoglutarate aminotransferase | 2-Oxoglutarate + L-Cysteine <-> L-Glutamate + Mercaptopyruvate | cytosol | 2.6.1.1, 2.6.1.3 | Y3.CDS.2649 and Y3.CDS.2094 and Y3.CDS.2098 | -
Succinyl-CoA:L-homoserine O-succinyltransferase | Succinyl-CoA + L-Homoserine -> CoA + O-Succinyl-L-homoserine | cytosol | 2.3.1.46 | Y3.CDS.960 | -

Genes: Y3.CDS.972, Y3.CDS.475, Y3.CDS.1303, Y3.CDS.864, Y3.CDS.305, Y3.CDS.2092, Y3.CDS.2574, Y3.CDS.2093, Y3.CDS.2980, Y3.CDS.2649, Y3.CDS.2094, Y3.CDS.2098, Y3.CDS.1755, Y3.CDS.1682, Y3.CDS.1681, Y3.CDS.1959, Y3.CDS.921, Y3.CDS.960, Y3.CDS.1960